Pathway: Taurine and hypotaurine metabolism - Brachyspira pilosicoli P43/6/78
KEGG pathway bpip00430
Organism: Brachyspira pilosicoli P43/6/78 (Prokaryotes > Bacteria > Spirochaetota > Brachyspira)
Projected from a reference pathway through KEGG orthologs, so not all of it need apply to this organism.
Only part of this genome's gene assignments is listed here.
Class: Metabolism > Metabolism of other amino acids

Reactions:
* Acetyl-CoA <=> Acetyl phosphate. Acetyl-CoA + Orthophosphate <=> CoA + Acetyl phosphate (R00230, EC 2.3.1.8). Catalysed by phosphate acetyltransferase: BPP43_04200.
* Taurine => 5-L-Glutamyl-taurine. (5-L-Glutamyl)-peptide + Taurine <=> Peptide + 5-L-Glutamyl-taurine (R01687, EC 2.3.2.2). Catalysed by gamma-glutamyltranspeptidase / glutathione hydrolase: BPP43_01735.
* L-Alanine <=> Pyruvate. L-Alanine + NAD+ + H2O <=> Pyruvate + Ammonia + NADH + H+ (R00396, EC 1.4.1.1). Catalysed by alanine dehydrogenase: BPP43_02900.
